Lactobacillus concavus DSM 17758 (Tjmoutinho/Lactobacillus): Fatty acid biosynthesis
Organism: Lapidilactobacillus concavus DSM 17758
3 reactions and 2 genes.
The model file names no subsystems; reactions are grouped by the subsystem or pathway that their identifiers have in BiGG, VMH, KEGG or MetaCyc, so a group may be only a fragment of its pathway.

reaction | equation | compartment | EC | gene rule | PMID
rxn00947_c: Palmitate:CoA ligase (AMP-forming) | ATP + CoA + Palmitate → PPi + AMP + H+ + Palmitoyl-CoA | cytosol | 6.2.1.3 | 1423735_._3_._peg_._1892 or 1423735_._3_._peg_._1893 | -
rxn09456_c: fatty-acyl-ACP hydrolase | ocdca + ACP → H2O + Octadecanoyl-ACP | cytosol | 3.1.2.14 | - | -
rxn08766_c: FabH | CoA + CO2 + Acetoacetyl-ACP → Acetyl-CoA + Malonyl-acyl-carrierprotein- | cytosol | 2.3.1.180 | - | -